# Glutathione metabolism - Allobosea sp. RAC05
KEGG pathway bos00480
Organism: Allobosea sp. RAC05 (Prokaryotes > Bacteria > Alphaproteobacteria > Allobosea)
The steps and any description are KEGG's general ones. This genome's genes are matched to them by orthology.
Class: Metabolism > Metabolism of other amino acids

Glutathione biosynthesis, glutamate => glutathione (module M00118, complete in this genome)
(1) L-Glutamate => gamma-L-Glutamyl-L-cysteine. ATP + L-Glutamate + L-Cysteine <=> ADP + Orthophosphate + gamma-L-Glutamyl-L-cysteine (R00894, EC 6.3.2.2). Catalysed by glutamate---cysteine ligase: BSY19_1519; glutamate---cysteine ligase / carboxylate-amine ligase: BSY19_1518.
(2) gamma-L-Glutamyl-L-cysteine => Glutathione. ATP + gamma-L-Glutamyl-L-cysteine + Glycine <=> ADP + Orthophosphate + Glutathione (R00497, EC 6.3.2.3). Catalysed by glutathione synthase: gshB (BSY19_575).

Further reactions
5-Oxoproline => L-Glutamate. ATP + 5-Oxoproline + 2 H2O <=> ADP + Orthophosphate + L-Glutamate (R00251, EC 3.5.2.9). Catalysed by 5-oxoprolinase (ATP-hydrolysing): BSY19_3737; 5-oxoprolinase (ATP-hydrolysing) subunit A: BSY19_1274; 5-oxoprolinase (ATP-hydrolysing) subunit C: BSY19_1272.
NADPH + Glutathione disulfide => NADP+ + Glutathione. 2 Glutathione + NADP+ <=> Glutathione disulfide + NADPH + H+ (R00115, EC 1.8.1.7). Catalysed by glutathione reductase (NADPH): gor (BSY19_1969).
Glutathione => Glutathione disulfide. Hydrogen peroxide + 2 Glutathione <=> Glutathione disulfide + 2 H2O (R00274, EC 1.11.1.9). Catalysed by glutathione peroxidase: BSY19_3590.
Glutathione => Cys-Gly + L-Glutamate. Glutathione + H2O <=> Cys-Gly + L-Glutamate (R00494, EC 3.4.19.13). Catalysed by gamma-glutamyltranspeptidase / glutathione hydrolase: ggt (BSY19_2863), BSY19_926, BSY19_98, ggt (BSY19_255), ggt (BSY19_590), ggt (BSY19_3795), ggt (BSY19_3919), BSY19_1759.
Cys-Gly => Glycine + L-Cysteine. Cys-Gly + H2O <=> L-Cysteine + Glycine (R00899, EC 3.4.11.1, 3.4.11.2). Catalysed by leucyl aminopeptidase: BSY19_2516, BSY19_511; aminopeptidase N: pepN (BSY19_1867).
Glutathione + L-Amino acid => (5-L-Glutamyl)-L-amino acid + Cys-Gly. Glutathione + L-Amino acid <=> Cys-Gly + (5-L-Glutamyl)-L-amino acid (R01262, EC 2.3.2.2). Catalysed by gamma-glutamyltranspeptidase / glutathione hydrolase: ggt, BSY19_926, BSY19_98, BSY19_1759.
RX + Glutathione => R-S-Glutathione. RX + Glutathione <=> Halide + R-S-Glutathione (R03522, EC 2.5.1.18). Catalysed by glutathione S-transferase: BSY19_1612, BSY19_3118, BSY19_1415, BSY19_3335, bphK (BSY19_2840), BSY19_3481, BSY19_613, BSY19_2142, BSY19_3753.
R-S-Glutathione => R-S-Cysteinylglycine + L-Glutamate. R-S-Glutathione + H2O <=> R-S-Cysteinylglycine + L-Glutamate (R03916, EC 2.3.2.2). Catalysed by gamma-glutamyltranspeptidase / glutathione hydrolase: ggt, BSY19_926, BSY19_98, BSY19_1759.
R-S-Cysteinylglycine => S-Substituted L-cysteine + Glycine. R-S-Cysteinylglycine + H2O <=> S-Substituted L-cysteine + Glycine (R04951, EC 3.4.11.1, 3.4.11.2). Catalysed by leucyl aminopeptidase: BSY19_2516, BSY19_511; aminopeptidase N: pepN.
Glutathione <=> Cys-Gly + 5-Oxoproline (R11861, EC 4.3.2.7). Catalysed by glutathione-specific gamma-glutamylcyclotransferase: BSY19_4683.
Glutathione => Glutathione disulfide. 2 Glutathione + ROOH <=> Glutathione disulfide + H2O + ROH (R12578, EC 1.11.1.27). Catalysed by glutaredoxin/glutathione-dependent peroxiredoxin: BSY19_1537.
NADP+ => NADPH. Isocitrate + NADP+ <=> 2-Oxoglutarate + CO2 + NADPH + H+ (R00267, EC 1.1.1.42). Catalysed by isocitrate dehydrogenase: BSY19_3392.
NADP+ => NADPH. 6-Phospho-D-gluconate + NADP+ <=> D-Ribulose 5-phosphate + CO2 + NADPH + H+ (R01528, EC 1.1.1.44). Catalysed by 6-phosphogluconate dehydrogenase: gnd (BSY19_2380).
NADP+ => NADPH. beta-D-Glucose 6-phosphate + NADP+ <=> D-Glucono-1,5-lactone 6-phosphate + NADPH + H+ (R02736, EC 1.1.1.363, 1.1.1.49). Catalysed by glucose-6-phosphate 1-dehydrogenase: zwf (BSY19_1427).
L-Ornithine => Putrescine. L-Ornithine <=> Putrescine + CO2 (R00670, EC 4.1.1.17). Catalysed by ornithine decarboxylase: BSY19_4375.

Modules complete in this genome
Glutathione biosynthesis, glutamate => glutathione (M00118)
